Transport, extracellular in Agrobacterium fabrum str C58
Subsystem of EMBL GEMs Agrobacterium fabrum str C58, a genome-scale metabolic model of Agrobacterium fabrum str C58. It holds 22 reactions and 19 genes.
The model file names no subsystems; reactions are grouped by the subsystem or pathway that their identifiers have in BiGG, VMH, KEGG or MetaCyc, so a group may be only a fragment of its pathway.

1. Acetoacetate transport via proton symport
   Acetoacetate [extracellular space] + H+ [extracellular space] ⇌ Acetoacetate [cytosol] + H+ [cytosol]

2. Acetaldehyde reversible transport
   Acetaldehyde [extracellular space] ⇌ Acetaldehyde [cytosol]
   Genes: none (spontaneous)

3. Aspartate transport via proton symport (2 H)
   L-Aspartate [extracellular space] + 2 H+ [extracellular space] → L-Aspartate [cytosol] + 2 H+ [cytosol]
   Genes: NP_357307.1

4. Butyrate transport via proton symport, reversible
   Butyrate (n-C4:0) [extracellular space] + H+ [extracellular space] ⇌ Butyrate (n-C4:0) [cytosol] + H+ [cytosol]

5. Benzoate transport (diffusion)
   Benzoate [extracellular space] ⇌ Benzoate [cytosol]
   Genes: none (spontaneous)

6. CO2 transporter via diffusion
   CO2 [extracellular space] ⇌ CO2 [cytosol]
   Genes: none (spontaneous)

7. Deoxyribose transport via ABC system
   ATP [cytosol] + H2O [cytosol] + Deoxyribose [extracellular space] → ADP [cytosol] + H+ [cytosol] + Phosphate [cytosol] + Deoxyribose [cytosol]

8. Ethanolamine transport via diffusion  extracellular
   Ethanolamine [extracellular space] ⇌ Ethanolamine [cytosol]

9. Fumarate transport via proton symport (2 H)
   Fumarate [extracellular space] + 2 H+ [extracellular space] → Fumarate [cytosol] + 2 H+ [cytosol]
   Genes: NP_357307.1

10. H2O transport via diffusion
   H2O [extracellular space] ⇌ H2O [cytosol]
   Genes: NP_396294.1 (can also be spontaneous)

11. H2St
   Hydrogen sulfide [extracellular space] ⇌ Hydrogen sulfide [cytosol]
   Genes: none (spontaneous)

12. Potassium reversible transport  via proton symport
   H+ [extracellular space] + Potassium [extracellular space] → H+ [cytosol] + Potassium [cytosol]
   Genes: NP_354221.2 or NP_355926.2

13. Malate transport via proton symport (2 H)
   2 H+ [extracellular space] + L-Malate [extracellular space] → 2 H+ [cytosol] + L-Malate [cytosol]
   Genes: NP_357307.1

14. Mannose-6-phosphate transport via phosphate antiport
   2 Phosphate [cytosol] + D-Mannose 6-phosphate [extracellular space] → D-Mannose 6-phosphate [cytosol] + 2 Phosphate [extracellular space]

15. Sodium proton antiporter  HNA is 11
   Sodium [cytosol] + H+ [extracellular space] → H+ [cytosol] + Sodium [extracellular space]
   Genes: NP_353537.1 or NP_353541.1 or NP_353929.1 or NP_353930.1 or NP_353931.1 or NP_353932.1 or NP_353934.1 or NP_355154.1 or NP_357539.2

16. Ammonia reversible transport
   Ammonium [extracellular space] ⇌ Ammonium [cytosol]
   Genes: NP_355688.2 (can also be spontaneous)

17. O2 transport  diffusion
   O2 [extracellular space] ⇌ O2 [cytosol]
   Genes: none (spontaneous)

18. Phosphate reversible transport via symport
   H+ [extracellular space] + Phosphate [extracellular space] ⇌ H+ [cytosol] + Phosphate [cytosol]
   Genes: NP_353681.2 or NP_356029.1

19. L proline reversible transport via proton symport
   H+ [extracellular space] + L-Proline [extracellular space] ⇌ H+ [cytosol] + L-Proline [cytosol]
   Genes: NP_356328.2

20. SO4t4 2
   2 Sodium [extracellular space] + Sulfate [extracellular space] → 2 Sodium [cytosol] + Sulfate [cytosol]
   Genes: NP_356182.1

21. Spermidine transport out via proton antiport
   Spermidine [cytosol] + H+ [extracellular space] → H+ [cytosol] + Spermidine [extracellular space]
   Genes: NP_356448.1

22. Succinate transport via proton symport (2 H)
   2 H+ [extracellular space] + Succinate [extracellular space] → 2 H+ [cytosol] + Succinate [cytosol]
   Genes: NP_357307.1